BiGGr 562_60261: Membrane Lipid Metabolism
Organism: Escherichia coli (genome 562.60261)
43 reactions and 16 genes.
The model file names no subsystems; reactions are grouped by the subsystem or pathway that their identifiers have in BiGG, VMH, KEGG or MetaCyc, so a group may be only a fragment of its pathway.

- FAD + stearoyl-CoA(4-) ⇌ FADH2(2-) + trans-2-octadecenoyl-CoA(4-) in the cytosol. Acyl-CoA dehydrogenase (octadecanoyl-CoA), encoded by GGGBLJAH_00770.
- FAD + palmitoyl-CoA(4-) ⇌ FADH2(2-) + (E)-hexadec-2-enoyl-CoA(4-) in the cytosol. Acyl-CoA dehydrogenase (hexadecanoyl-CoA), encoded by GGGBLJAH_00770.
- FAD + lauroyl-CoA(4-) ⇌ trans-dodec-2-enoyl-CoA(4-) + FADH2(2-) in the cytosol. Acyl-CoA dehydrogenase (dodecanoyl-CoA), encoded by GGGBLJAH_00770.
- (S)-3-hydroxylauroyl-CoA(4-) ⇌ trans-dodec-2-enoyl-CoA(4-) + H2O in the cytosol. 3-hydroxyacyl-CoA dehydratase (3-hydroxydodecanoyl-CoA) (EC 4.2.1.17, 4.2.1.74), encoded by GGGBLJAH_02884 or GGGBLJAH_04447.
- FAD + octanoyl-CoA(4-) ⇌ FADH2(2-) + trans-oct-2-enoyl-CoA(4-) in the cytosol. Acyl-CoA dehydrogenase (octanoyl-CoA), encoded by GGGBLJAH_00770.
- FAD + hexanoyl-CoA(4-) ⇌ FADH2(2-) + trans-hex-2-enoyl-CoA(4-) in the cytosol. Acyl-CoA dehydrogenase (hexanoyl-CoA), encoded by GGGBLJAH_00770.
- FAD + decanoyl-CoA(4-) ⇌ trans-dec-2-enoyl-CoA(4-) + FADH2(2-) in the cytosol. Acyl-CoA dehydrogenase (decanoyl-CoA), encoded by GGGBLJAH_00770.
- (S)-3-hydroxydecanoyl-CoA(4-) ⇌ trans-dec-2-enoyl-CoA(4-) + H2O in the cytosol. 3-hydroxyacyl-CoA dehydratase (3-hydroxydecanoyl-CoA) (EC 4.2.1.17, 4.2.1.74), encoded by GGGBLJAH_02884 or GGGBLJAH_04447.
- FAD + myristoyl-CoA(4-) ⇌ FADH2(2-) + trans-tetradec-2-enoyl-CoA(4-) in the cytosol. Acyl-CoA dehydrogenase (tetradecanoyl-CoA), encoded by GGGBLJAH_00770.
- crotonoyl-CoA(4-) + FADH2(2-) → FAD + butyryl-CoA(4-) in the cytosol. Acyl-CoA dehydrogenase (butanoyl-CoA), encoded by GGGBLJAH_02250.
- acetyl-CoA(4-) + butyryl-CoA(4-) ⇌ 3-oxohexanoyl-CoA(4-) + coenzyme A(4-) in the cytosol. acetyl-CoA C-acyltransferase (butanoyl-CoA) (r) (EC 2.3.1.16, 2.3.1.9), encoded by GGGBLJAH_02885 or GGGBLJAH_04446.
- 3-oxohexanoyl-CoA(4-) + hydron + NADH(2-) ⇌ (S)-3-hydroxyhexanoyl-CoA(4-) + NAD(1-) in the cytosol. 3-hydroxyacyl-CoA dehydrogenase (3-oxohexanoyl-CoA) (EC 1.1.1.211, 1.1.1.35), encoded by GGGBLJAH_04447 or GGGBLJAH_02884.
- (S)-3-hydroxyhexanoyl-CoA(4-) ⇌ H2O + trans-hex-2-enoyl-CoA(4-) in the cytosol. 3-hydroxyacyl-CoA dehydratase (3-hydroxyhexanoyl-CoA) (EC 4.2.1.17, 4.2.1.74), encoded by GGGBLJAH_02884 or GGGBLJAH_04447.
- 3-oxotetradecanoyl-CoA(4-) + hydron + NADH(2-) ⇌ (S)-3-hydroxytetradecanoyl-CoA(4-) + NAD(1-) in the cytosol. 3-hydroxyacyl-CoA dehydrogenase (3-oxotetradecanoyl-CoA) (EC 1.1.1.211, 1.1.1.35), encoded by GGGBLJAH_04447 or GGGBLJAH_02884.
- (S)-3-hydroxytetradecanoyl-CoA(4-) ⇌ H2O + trans-tetradec-2-enoyl-CoA(4-) in the cytosol. 3-hydroxyacyl-CoA dehydratase (3-hydroxytetradecanoyl-CoA) (EC 4.2.1.17, 4.2.1.74), encoded by GGGBLJAH_02884 or GGGBLJAH_04447.
- (9Z)-myristoleoyl-CoA(4-) ⇌ trans-tetradec-2-enoyl-CoA(4-) in the cytosol. 3-cis-2-trans-enoyl-CoA isomerase (EC 5.3.3.8), encoded by GGGBLJAH_04447.
- 3-oxodecanoyl-CoA(4-) + hydron + NADH(2-) ⇌ (S)-3-hydroxydecanoyl-CoA(4-) + NAD(1-) in the cytosol. 3-hydroxyacyl-CoA dehydrogenase (3-oxodecanoyl-CoA) (EC 1.1.1.211, 1.1.1.35), encoded by GGGBLJAH_04447 or GGGBLJAH_02884.
- 3-oxolauroyl-CoA(4-) + hydron + NADH(2-) ⇌ (S)-3-hydroxylauroyl-CoA(4-) + NAD(1-) in the cytosol. 3-hydroxyacyl-CoA dehydrogenase (3-oxododecanoyl-CoA) (EC 1.1.1.211, 1.1.1.35), encoded by GGGBLJAH_04447 or GGGBLJAH_02884.
- 3-oxopalmitoyl-CoA(4-) + hydron + NADH(2-) ⇌ (S)-3-hydroxypalmitoyl-CoA(4-) + NAD(1-) in the cytosol. 3-hydroxyacyl-CoA dehydrogenase (3-oxohexadecanoyl-CoA) (EC 1.1.1.211, 1.1.1.35), encoded by GGGBLJAH_02884 or GGGBLJAH_04447.
- (S)-3-hydroxypalmitoyl-CoA(4-) ⇌ H2O + (E)-hexadec-2-enoyl-CoA(4-) in the cytosol. 3-hydroxyacyl-CoA dehydratase (3-hydroxyhexadecanoyl-CoA) (EC 4.2.1.17, 4.2.1.74), encoded by GGGBLJAH_02884 or GGGBLJAH_04447.
- palmitoleoyl-CoA(4-) ⇌ (E)-hexadec-2-enoyl-CoA(4-) in the cytosol. 3-cis-2-trans-enoyl-CoA isomerase (EC 5.3.3.8), encoded by GGGBLJAH_04447.
- acetoacetyl-CoA(4-) + hydron + NADH(2-) ⇌ (S)-3-hydroxybutanoyl-CoA(4-) + NAD(1-) in the cytosol. 3-hydroxyacyl-CoA dehydrogenase (acetoacetyl-CoA) (EC 1.1.1.35), encoded by GGGBLJAH_04447 or GGGBLJAH_02884.
- (S)-3-hydroxybutanoyl-CoA(4-) ⇌ crotonoyl-CoA(4-) + H2O in the cytosol. 3-hydroxyacyl-CoA dehydratase (3-hydroxybutanoyl-CoA) (EC 4.2.1.150, 4.2.1.17, 4.2.1.55), encoded by GGGBLJAH_02884 or GGGBLJAH_04447.
- 3-oxooctanoyl-CoA(4-) + hydron + NADH(2-) ⇌ (S)-3-hydroxyoctanoyl-CoA(4-) + NAD(1-) in the cytosol. 3-hydroxyacyl-CoA dehydrogenase (3-oxooctanoyl-CoA) (EC 1.1.1.211, 1.1.1.35), encoded by GGGBLJAH_04447 or GGGBLJAH_02884.
- (S)-3-hydroxyoctanoyl-CoA(4-) ⇌ H2O + trans-oct-2-enoyl-CoA(4-) in the cytosol. 3-hydroxyacyl-CoA dehydratase (3-hydroxyoctanoyl-CoA) (EC 4.2.1.17, 4.2.1.74), encoded by GGGBLJAH_02884 or GGGBLJAH_04447.
- 3-oxooctadecanoyl-CoA(4-) + hydron + NADH(2-) ⇌ (3S)-3-hydroxyoctadecanoyl-CoA(4-) + NAD(1-) in the cytosol. 3-hydroxyacyl-CoA dehydrogenase (3-oxooctadecanoyl-CoA), peroxisomal (EC 1.1.1.35), encoded by GGGBLJAH_04447 or GGGBLJAH_02884.
- (3S)-3-hydroxyoctadecanoyl-CoA(4-) ⇌ H2O + trans-2-octadecenoyl-CoA(4-) in the cytosol. 3-hydroxyacyl-CoA dehydratase (3-hydroxyoctadecanoyl-CoA) (EC 4.2.1.134, 4.2.1.17), encoded by GGGBLJAH_02884 or GGGBLJAH_04447.
- oleoyl-CoA(4-) ⇌ trans-2-octadecenoyl-CoA(4-) in the cytosol. 3-cis-2-trans-enoyl-CoA isomerase (EC 5.3.3.8), encoded by GGGBLJAH_04447.
- Acyl carrier protein + malonyl-CoA(5-) ⇌ Malonyl-[acyl-carrier protein] + coenzyme A(4-) in the cytosol. Malonyl-CoA-ACP transacylase, encoded by GGGBLJAH_01661 and GGGBLJAH_01659.
- Acetyl-ACP + Malonyl-[acyl-carrier protein] + hydron → Acyl carrier protein + Acetoacetyl-ACP + CO2 in the cytosol. Beta-ketoacyl-ACP synthase, encoded by GGGBLJAH_02867 or GGGBLJAH_01662.
- Acyl carrier protein + acetyl-CoA(4-) ⇌ Acetyl-ACP + coenzyme A(4-) in the cytosol. Acetyl-CoA ACP transacylase, encoded by GGGBLJAH_01661 and GGGBLJAH_01658.
- acetyl-CoA(4-) + myristoyl-CoA(4-) ⇌ 3-oxopalmitoyl-CoA(4-) + coenzyme A(4-) in the cytosol. acetyl-CoA C-acyltransferase (tetradecanoyl-CoA) (r), encoded by GGGBLJAH_02885 or GGGBLJAH_04446.
- acetyl-CoA(4-) + hexanoyl-CoA(4-) ⇌ 3-oxooctanoyl-CoA(4-) + coenzyme A(4-) in the cytosol. acetyl-CoA C-acyltransferase (hexanoyl-CoA) (r) (EC 2.3.1.9), encoded by GGGBLJAH_02885 or GGGBLJAH_04446.
- acetyl-CoA(4-) + octanoyl-CoA(4-) ⇌ 3-oxodecanoyl-CoA(4-) + coenzyme A(4-) in the cytosol. acetyl-CoA C-acyltransferase (octanoyl-CoA) (r) (EC 2.3.1.16, 2.3.1.9), encoded by GGGBLJAH_02885 or GGGBLJAH_04446.
- acetyl-CoA(4-) + decanoyl-CoA(4-) ⇌ 3-oxolauroyl-CoA(4-) + coenzyme A(4-) in the cytosol. acetyl-CoA C-acyltransferase (decanoyl-CoA) (r) (EC 2.3.1.9), encoded by GGGBLJAH_04446 or GGGBLJAH_02885.
- acetyl-CoA(4-) + lauroyl-CoA(4-) ⇌ 3-oxotetradecanoyl-CoA(4-) + coenzyme A(4-) in the cytosol. acetyl-CoA C-acyltransferase (dodecanoyl-CoA) (r), encoded by GGGBLJAH_02885 or GGGBLJAH_04446.
- 2 acetyl-CoA(4-) ⇌ acetoacetyl-CoA(4-) + coenzyme A(4-) in the cytosol. acetyl-CoA C-acetyltransferase (EC 2.3.1.9), encoded by GGGBLJAH_02885 or GGGBLJAH_04446.
- 3-oxooctadecanoyl-CoA(4-) + coenzyme A(4-) ⇌ acetyl-CoA(4-) + palmitoyl-CoA(4-) in the cytosol. acetyl-CoA acyltransferase (hexadecanoyl-CoA), (r), encoded by GGGBLJAH_02885 or GGGBLJAH_04446.
- acetyl-CoA(4-) + ATP(4-) + hydrogencarbonate → ADP(3-) + hydron + malonyl-CoA(5-) + phosphate in the cytosol. acetyl-CoA carboxylase (EC 6.4.1.2), encoded by GGGBLJAH_02860 and GGGBLJAH_03833 and GGGBLJAH_03834 and GGGBLJAH_00706.
- Malonyl-[acyl-carrier protein] + hydron → Acetyl-ACP + CO2 in the cytosol. Malonyl-ACP decarboxylase, encoded by GGGBLJAH_02867.
- Malonyl-[acyl-carrier protein] + acetyl-CoA(4-) + hydron → Acetoacetyl-ACP + CO2 + coenzyme A(4-) in the cytosol. Beta-ketoacyl-ACP synthase (2), encoded by GGGBLJAH_01658.
- acetyl-CoA(4-) + oxalate(2-) ⇌ acetate + oxalyl-CoA(5-) in the cytosol. acetyl-CoA:oxalate CoA-transferase, encoded by GGGBLJAH_02902.
- FAD + butyryl-CoA(4-) → crotonoyl-CoA(4-) + FADH2(2-) in the cytosol. Acyl-CoA dehydrogenase (butanoyl-CoA), encoded by GGGBLJAH_00770.